One subsystem of AGORA2 Blautia nov ERR1022306, a genome-scale metabolic model of Blautia nov ERR1022306, version 2.01: 10 reactions and 14 genes.

1. Alanine glyoxylate aminotransferase (irreversible), EC 2.6.1.44
   L-alanine + glyoxylate => Glycine + Pyruvate  (cytosol)
   Genes: unknown gene and ERR1022306.contigs.RAST.CDS.2338

2. Alanine Racemase, EC 5.1.1.1
   L-alanine <=> D-alanine  (cytosol)
   Genes: ERR1022306.contigs.RAST.CDS.1359

3. D-alanine--D-alanine ligase (EC 6.3.2.4)
   2 D-alanine + ATP => ADP + D-Alanyl-D-alanine + H+ + phosphate  (cytosol)

4. Argininosuccinate Lyase, EC 4.3.2.1
   N(omega)-(L-Arginino)succinate <=> L-arginine + Fumarate  (cytosol)
   Genes: ERR1022306.contigs.RAST.CDS.194

5. Argininosuccinate Synthase, EC 6.3.4.5
   L-aspartate + ATP + L-citrulline => AMP + N(omega)-(L-Arginino)succinate + H+ + Diphosphate  (cytosol)
   Genes: ERR1022306.contigs.RAST.CDS.410

6. Asparagine Synthase (Glutamine-Hydrolysing), EC 6.3.5.4
   L-aspartate + ATP + L-glutamine + H2O => AMP + L-asparagine + L-glutamate + H+ + Diphosphate  (cytosol)
   Genes: ERR1022306.contigs.RAST.CDS.1616

7. L-Asparagine Amidohydrolase / Cyanoamino Acid Metabolism / Nitrogen Metabolism Ec:3.5.1.1 Ec:3.5.1.38
   L-asparagine + H2O => L-aspartate + Ammonium  (cytosol)
   Genes: ERR1022306.contigs.RAST.CDS.1574

8. asparagine synthetase, EC 6.3.1.1
   L-aspartate + ATP + Ammonium => AMP + L-asparagine + H+ + Diphosphate  (cytosol)
   Genes: ERR1022306.contigs.RAST.CDS.1492

9. L-aspartase, EC 4.3.1.1
   L-aspartate => Fumarate + Ammonium  (cytosol)
   Genes: ERR1022306.contigs.RAST.CDS.1543

10. Aspartate Transaminase, EC 2.6.1.1
   2-Oxoglutarate + L-aspartate <=> L-glutamate + Oxaloacetate  (cytosol)
   Genes: ERR1022306.contigs.RAST.CDS.3365 or ERR1022306.contigs.RAST.CDS.3168 or ERR1022306.contigs.RAST.CDS.837 or ERR1022306.contigs.RAST.CDS.2251 or ERR1022306.contigs.RAST.CDS.1953 or ERR1022306.contigs.RAST.CDS.2970

Subsystem: Alanine and aspartate metabolism